crotonyl-CoA/ethylmalonyl-CoA/hydroxybutyryl-CoA cycle (engineered) in an organism or community that the file does not name
Subsystem of BH (cumbof/muODE), a genome-scale metabolic model of an organism or community that the file does not name. It holds 5 reactions and 1 gene.

- H+ + O2 + strcoa -> H2O2 + (2E)-Octadecenoyl-CoA in the cytosol. acyl-CoA oxidase (octadecanoyl-CoA), peroxisomal (EC 1.3.3.6), encoded by CP136423_1_2048.
- O2 + Palmitoyl-CoA -> H2O2 + (2E)-Hexadecenoyl-CoA in the cytosol. acyl-CoA oxidase (hexadecanoyl-CoA), peroxisomal (EC 1.3.3.6), encoded by CP136423_1_2048.
- O2 + Myristoyl-CoA -> H2O2 + (2E)-Tetradecenoyl-CoA in the cytosol. acyl-CoA oxidase (EC 1.3.3.6), encoded by CP136423_1_2048.
- O2 + Lauroyl-CoA -> H2O2 + (2E)-Dodecenoyl-CoA in the cytosol. acyl-CoA oxidase (dodecanoyl-CoA), peroxisomal (EC 1.3.3.6), encoded by CP136423_1_2048.
- O2 + Decanoyl-CoA -> H2O2 + (2E)-Decenoyl-CoA in the cytosol. acyl-CoA oxidase (decanoyl-CoA), peroxisomal (EC 1.3.3.6), encoded by CP136423_1_2048.